Valine, leucine, and isoleucine metabolism in Ruminococcus obeum A2 162
Subsystem of AGORA2 Ruminococcus obeum A2 162, a genome-scale metabolic model of Ruminococcus obeum A2 162, version 2.01. It holds 22 reactions and 23 genes.

- (R)-2,3-Dihydroxy-3-methylbutanoate → 3-methyl-2-oxobutanoate + H2O in the cytosol. dihydroxy-acid dehydratase (2,3-dihydroxy-3-methylbutanoate) (EC 4.2.1.9), encoded by 657314.3.2209.peg.
- 3-Carboxy-3-hydroxy-4-methylpentanoate + CoA + H+ ⇌ 3-methyl-2-oxobutanoate + Acetyl-CoA + H2O in the cytosol. 3-methyl-2-oxobutanoate synthase (EC 2.3.3.13, 4.1.3.12), encoded by 657314.3.2988.peg.
- 2-Oxoglutarate + L-valine ⇌ 3-methyl-2-oxobutanoate + L-glutamate in the cytosol. Valine Transaminase (EC 2.6.1.42, 2.6.1.6), encoded by 657314.3.1433_18.peg.
- 2-Oxoglutarate + L-isoleucine ⇌ 3-methyl-2-oxopentanoate + L-glutamate in the cytosol. Isoleucine Transaminase (EC 2.6.1.42), encoded by 657314.3.1433_18.peg.
- 2-Oxoglutarate + L-leucine ⇌ 4-methyl-2-oxopentanoate + L-glutamate in the cytosol. Leucine Transaminase (EC 2.6.1.42, 2.6.1.6, 2.6.1.67), encoded by 657314.3.1433_18.peg.
- D-erythro-3-Methylmalate + NAD+ → 2-Oxobutanoate + CO2 + NADH in the cytosol. (2R,3S)-3-methylmalate:NAD+ oxidoreductase, encoded by 657314.3.2208.peg.
- 2-Oxobutanoate + Hydroxy ethyl Thiamin diphosphate ⇌ (S)-2-Aceto-2-hydroxybutanoate + Thiamine diphosphate in the cytosol. (S)-2-Aceto-2-hydroxybutanoate pyruvate-lyase (carboxylating) (EC 2.2.1.6), encoded by 657314.3.2210_6.peg or 657314.3.3004_7.peg or 657314.3.345_7.peg or 657314.3.346_6.peg.
- (S)-2-Aceto-2-hydroxybutanoate ⇌ (R)-3-Hydroxy-3-methyl-2-oxopentanoate in the cytosol. (S)-2-Aceto-2-hydroxybutanoate isomerase (EC 1.1.1.86, 5.4.99.3), encoded by 657314.3.peg.3003.
- (R)-2,3-Dihydroxy-3-methylpentanoate + NADP+ ⇌ (R)-3-Hydroxy-3-methyl-2-oxopentanoate + H+ + NADPH in the cytosol. (R)-2,3-Dihydroxy-3-methylpentanoate:NADP+ oxidoreductase (EC 1.1.1.86), encoded by 657314.3.peg.3003.
- (S)-2-Aceto-2-hydroxybutanoate + H+ + NADPH ⇌ (R)-2,3-Dihydroxy-3-methylpentanoate + NADP+ in the cytosol. ketol-acid reductoisomerase (2-Acetolactate) (EC 1.1.1.86), encoded by 657314.3.3003.peg.
- (R)-2,3-Dihydroxy-3-methylpentanoate → 3-methyl-2-oxopentanoate + H2O in the cytosol. Dihydroxy-acid dehydratase (2,3-dihydroxy-3-methylpentanoate) (EC 4.2.1.9), encoded by 657314.3.2209.peg.
- H+ + Pyruvate + Thiamine diphosphate → CO2 + Hydroxy ethyl Thiamin diphosphate in the cytosol. pyruvatethiamin diphosphate acetaldehydetransferase (EC 2.2.1.6), encoded by (657314.3.peg.2210 and 657314.3.peg.3004) or (657314.3.peg.345 and 657314.3.peg.346).
- (S)-2-Acetolactate + Thiamine diphosphate ⇌ Hydroxy ethyl Thiamin diphosphate + Pyruvate in the cytosol. 2-Acetolactate pyruvate-lyase (carboxylating) (EC 2.2.1.6), encoded by 657314.3.2210_6.peg or 657314.3.3004_7.peg or 657314.3.345_7.peg or 657314.3.346_6.peg.
- 3-Carboxy-2-hydroxy-4-methylpentanoate + NAD+ ⇌ 3-Carboxy-4-methyl-2-oxopentanoate + H+ + NADH in the cytosol. 3-isopropylmalate dehydrogenase (EC 1.1.1.85), encoded by 657314.3.2208.peg.
- 3-Carboxy-4-methyl-2-oxopentanoate + H+ → 4-methyl-2-oxopentanoate + CO2 in the cytosol. 2-Oxo-4-methyl-3-carboxypentanoate decarboxylation (EC 1.1.1.85), no gene assigned.
- 3-Carboxy-2-hydroxy-4-methylpentanoate ⇌ 2-Isopropylmaleate + H2O in the cytosol. 3-isopropylmalate dehydratase (EC 4.2.1.33), encoded by 657314.3.715_16.peg or 657314.3.716_15.peg or 657314.3.717_15.peg or 657314.3.718_16.peg or 657314.3.719_15.peg.
- 2-Isopropylmaleate + H2O ⇌ 3-Carboxy-3-hydroxy-4-methylpentanoate in the cytosol. 2-isopropylmalate hydratase (EC 4.2.1.33), encoded by 657314.3.715_16.peg or 657314.3.716_15.peg or 657314.3.717_15.peg or 657314.3.718_16.peg or 657314.3.719_15.peg.
- (R)-2,3-Dihydroxy-3-methylbutanoate + NADP+ ⇌ (S)-2-Acetolactate + H+ + NADPH in the cytosol. ketol-acid reductoisomerase (2,3-dihydroxy-3-methylbutanoate) (EC 1.1.1.86), encoded by 657314.3.3003.peg.
- (S)-2-Acetolactate ⇌ 2-Oxo-3-hydroxyisovalerate in the cytosol. (S)-2-Acetolactate isomerase (EC 5.4.99.3, 1.1.1.86), encoded by 657314.3.3003.peg.
- (R)-2,3-Dihydroxy-3-methylbutanoate + NADP+ ⇌ 2-Oxo-3-hydroxyisovalerate + H+ + NADPH in the cytosol. ketol-acid reductoisomerase (2,3-dihydroxy-3-methylbutanoate) (EC 1.1.1.86), encoded by 657314.3.3003.peg.
- 2-methylacetoacetyl-CoA(4-) + CoA → Acetyl-CoA + Propanoyl-CoA in the cytosol. 2-Methylacetyl-CoA thiolase (EC 2.3.1.16), encoded by (657314.3.peg.3299 and 657314.3.peg.3300) or 657314.3.peg.3315.
- CoA + NAD+ + Propanal → H+ + NADH + Propanoyl-CoA in the cytosol. methylmalonate-semialdehyde dehydrogenase (propanol) (EC 1.2.1.27), encoded by 657314.3.peg.1682.

Genes: 657314.3.peg.3003, 657314.3.2988.peg, 657314.3.2210_6.peg, 657314.3.3004_7.peg, 657314.3.345_7.peg, 657314.3.346_6.peg, 657314.3.peg.2210, 657314.3.peg.3004, 657314.3.peg.345, 657314.3.peg.346, 657314.3.3003.peg, 657314.3.2209.peg, 657314.3.1433_18.peg, 657314.3.2208.peg, 657314.3.715_16.peg, 657314.3.716_15.peg, 657314.3.717_15.peg, 657314.3.718_16.peg, 657314.3.719_15.peg, 657314.3.peg.3299, 657314.3.peg.3300, 657314.3.peg.3315, 657314.3.peg.1682